Path2Models BMID000000141594: Aflatoxin biosynthesis
Organism: Pelagibacterium halotolerans (strain JCM 15775 / CGMCC 1.7692 / B2)
1 reaction and 4 genes.
The model assigns no subsystems; reactions are grouped by the KEGG pathway of their KEGG reaction, so a group may be only a fragment of its pathway. Arrows are two-way because the pipeline did not curate directions.

reaction | equation | compartment | EC | gene rule | PMID
MNXR358_i: Acetyl-CoA:carbon-dioxide ligase (ADP-forming) | H(+) + malonyl-CoA(5-) + ADP + phosphate <-> acetyl-CoA(4-) + ATP + bicarbonate | intracellular | 6.4.1.2 | KKY_1553 or KKY_1554 or KKY_2915 or KKY_3497 | -

Genes: KKY_1553, KKY_1554, KKY_2915, KKY_3497